Ornithine Metabolism (SMP0386089)

Organism: Veillonella atypica ACS-049-V-Sch6
Category: Metabolite Pathway / Metabolic
Propagated by homology from SMP0000813

Summary:
In the ornithine biosynthesis pathway of E. coli, L-glutamate is acetylated to N-acetylglutamate by the enzyme N-acetylglutamate synthase, encoded by the argA gene. The acetyl donor for this reaction is acetyl-CoA. N-acetylglutamic acid is then phosphorylated via an ATP driven acetylglutamate kinase which yields a N-acetyl-L-glutamyl 5-phosphate. The product undergoes a NADPH dependent reduction resulting in N-acetyl-L-glutamate 5-semialdehyde which then reacts with L-glutamic acid through a acetylornithine aminotransferase / N-succinyldiaminopimelate aminotransferase to produce a N-acetylornithine. Deacetylated through an acetylornithine deacetylase, N-acetylornithine finally yields an ornithine. Ornithine interacts with hydrogen ion through an ornithine decarboxylase resulting in a carbon dioxide release and a putrescine. Putrescine can be metabolized by reaction with either l-glutamic acid or oxoglutaric acid. If putrescine reacts with L-glutamic acid, it reacts through an ATP mediated gamma-glutamylputrescine producing a hydrogen ion, ADP, phosphate and gamma-glutamyl-L-putrescine. This compound is reduced by interacting with oxygen, water and a gamma-glutamylputrescine oxidoreductase resulting in ammonium, hydrogen peroxide and 4-gamma-glutamylamino butanal. The previous product is then dehydrogenated through a NADP mediated reaction lead by gamma-glutamyl-gamma-aminobutaryaldehyde dehydrogenase resulting in hydrogen ion, NADPH and 4-glutamylamino butanoate. In turn, the latter compound reacts with water through a gamma-glutamyl-gamma-aminobutyrate hydrolase resulting in L-glutamic acid and Gamma aminobutyric acid. On the other hand, if putrescine reacts with oxoglutaric acid through a putrescine aminotransferase, it results in L-glutamic acid, and a 4-aminobutyraldehyde. 4-aminobutyraldehyde reacts with water through a NAD dependent gamma aminobutyraldehyde dehydrogenase resulting in hydrogen ion, NADH and gamma-aminobutyric acid. Gamma Aaminobutyric acid reacts with oxoglutaric acid through 4-aminobutyrate aminotransferase resulting in L-glutamic acid and succinic acid semialdehyde. Succinic acid semialdehyde in turn can react with with either NADP or NAD to result in the production of succinic acid through succinate-semialdehyde dehydrogenase or aldehyde dehydrogenase-like protein yneI respectively. Succinic acid can then be integrated in the TCA cycle.